R_intestinalis_L182 (cumbof/muODE): PYR-TO-BUT-NADPH
Organism: an organism or community that the file does not name
3 reactions and 1 gene.

1. (S)-3-Hydroxybutanoyl-CoA:NADP+ oxidoreductase, EC 1.1.1.157
   H+ + NADPH + Acetoacetyl-CoA -> NADP + (S)-3-Hydroxybutyryl-CoA  (cytosol)
   Genes: LR027880_1_614

2. (S)-3-Hydroxybutanoyl-CoA:NADP+ oxidoreductase, EC 1.1.1.157
   2 H+ + NADPH + Acetoacetyl-CoA -> NADP + 3-Hydroxybutanoyl-CoA  (cytosol)
   Genes: LR027880_1_614

3. (S)-3-hydroxyacyl-CoA:NAD+ oxidoreductase, EC 1.1.1.35
   H+ + NADH + 3-Oxoadipyl-CoA -> NAD + (3S)-3-Hydroxyadipyl-CoA  (cytosol)
   Genes: LR027880_1_614